Organism: Rattus norvegicus
Category: Metabolic

Summary
A triglyceride (TG, triacylglycerol, TAG, or triacylglyceride) is an ester derived from glycerol and three fatty acids. Triglycerides are the main constituents of body fat in humans and other animals, as well as vegetable fat. They are also present in the blood to enable the bidirectional transference of adipose fat and blood glucose from the liver, and are a major component of human skin oils (Wikipedia). De novo biosynthesis of triglycerides is also known as the phosphatidic acid pathway, and it is mainly associated with the liver and adipose tissue. All membrane-localized enzymes are coloured dark green in the image. First, dihydroxyacetone phosphate (or glycerone phosphate) from glycolysis is used by the cytosolic enzyme glycerol-3-phosphate dehydrogenase [NAD(+)] to synthesize sn-glycerol 3-phosphate. Second, the mitochondrial outer membrane enzyme glycerol-3-phosphate acyltransferase esterifies an acyl-group to the sn-1 position of sn-glycerol 3-phosphate to form 1-acyl-sn-glycerol 3-phosphate (lysophosphatidic acid or LPA). The next three steps are localized to the endoplasmic reticulum membrane. The enzyme 1-acyl-sn-glycerol-3-phosphate acyltransferase converts LPA into phosphatidic acid (1,2-diacyl-sn-glycerol 3-phosphate) by esterifying an acyl-group to the sn-2 position of the glycerol backbone. Next, magnesium-dependent phosphatidate phosphatase catalyzes the conversion of phosphatidic acid into diacylglycerol. Last, the enzyme diacylglycerol O-acyltransferase synthesizes triacylglycerol from diacylglycerol and a fatty acyl-CoA.

Reactions
1. NADH + Dihydroxyacetone phosphate + Hydrogen Ion => NAD + Glycerol 3-phosphate; catalyst: Glycerol-3-phosphate dehydrogenase [NAD(+)], cytoplasmic (Gpd1l)
2. Glycerol 3-phosphate + Stearidonoyl-CoA => Coenzyme A + LPA(18:4(6Z,9Z,12Z,15Z)/0:0); catalyst: Glycerol-3-phosphate acyltransferase 2, mitochondrial (Gpat2)
3. Transport: LPA(18:4(6Z,9Z,12Z,15Z)/0:0) [Mitochondrial Outer Membrane] => LPA(18:4(6Z,9Z,12Z,15Z)/0:0) [Endoplasmic Reticulum Membrane]
4. Tetracosanoyl-CoA + LPA(18:4(6Z,9Z,12Z,15Z)/0:0) => Coenzyme A + PA(18:4(6Z,9Z,12Z,15Z)/24:0); catalyst: 1-acylglycerol-3-phosphate O-acyltransferase 1
5. Water + PA(18:4(6Z,9Z,12Z,15Z)/24:0) => Phosphate + DG(18:4(6Z,9Z,12Z,15Z)/24:0/0:0); catalyst: Lipin 2
6. Tetracosanoyl-CoA + DG(18:4(6Z,9Z,12Z,15Z)/24:0/0:0) => Coenzyme A + TG(18:4(6Z,9Z,12Z,15Z)/24:0/24:0); catalyst: Diacylglycerol O-acyltransferase (Dgat1)

Linked pathways
Glycolysis via Dihydroxyacetone phosphate

Proteins
Glycerol-3-phosphate dehydrogenase [NAD(+)] (Gpd1l, D3ZAP9); Glycerol-3-phosphate acyltransferase 2, mitochondrial (Gpat2, D3ZI76); 1-acylglycerol-3-phosphate O-acyltransferase 1; Lipin 2; Diacylglycerol O-acyltransferase 1 (Dgat1, Q9ERM3)

Metabolites
Coenzyme A; DG(18:4(6Z,9Z,12Z,15Z)/24:0/0:0); Dihydroxyacetone phosphate; Glycerol 3-phosphate; Hydrogen Ion; LPA(18:4(6Z,9Z,12Z,15Z)/0:0); NAD; NADH; PA(18:4(6Z,9Z,12Z,15Z)/24:0); Phosphate; Stearidonoyl-CoA; TG(18:4(6Z,9Z,12Z,15Z)/24:0/24:0); Tetracosanoyl-CoA; Water

Pathway: De Novo Triacylglycerol Biosynthesis TG(18:4(6Z,9Z,12Z,15Z)/24:0/24:0) (SMP0091453, PW092473)